One subsystem of Mycoplasmoidaceae_MAG_01_testmultiplegenomes (TheMEMOLab/SalmonMicrobialGenomeAtlas_SMGA), a genome-scale metabolic model of an organism or community that the file does not name: 4 reactions and 3 genes.

1. Adenine Phosphoribosyltransferase, EC 2.4.2.7, 2.4.2.8
   Adenine + 5-Phospho-alpha-D-ribose 1-diphosphate → AMP + Diphosphate  (cytosol)
   Genes: Mycoplasmoidaceae_MAG_01__testmultiplegenomes.RAST.CDS.655

2. Guanine Phosphoribosyltransferase, EC 2.4.2.22, 2.4.2.7, 2.4.2.8
   Guanine + 5-Phospho-alpha-D-ribose 1-diphosphate → GMP + Diphosphate  (cytosol)
   Genes: Mycoplasmoidaceae_MAG_01__testmultiplegenomes.RAST.CDS.238

3. Hypoxanthine Phosphoribosyltransferase (Hypoxanthine), EC 2.4.2.8
   Hypoxanthine + 5-Phospho-alpha-D-ribose 1-diphosphate → IMP + Diphosphate  (cytosol)
   Genes: Mycoplasmoidaceae_MAG_01__testmultiplegenomes.RAST.CDS.238

4. uracil phosphoribosyltransferase, EC 2.4.2.9
   5-Phospho-alpha-D-ribose 1-diphosphate + uracil → Diphosphate + UMP  (cytosol)
   Genes: Mycoplasmoidaceae_MAG_01__testmultiplegenomes.RAST.CDS.667

Subsystem: Nucleotide salvage pathway